Glycerophospholipid metabolism - Bdellovibrio sp. KM01
KEGG pathway bdk00564
Organism: Bdellovibrio sp. KM01 (Prokaryotes > Bacteria > Bdellovibrionota > Bdellovibrio)
The steps and any description are KEGG's general ones. This genome's genes are matched to them by orthology.
Class: Metabolism > Lipid metabolism

## Phosphatidylethanolamine (PE) biosynthesis, PA => PS => PE (module M00093, complete in this genome)
1) Phosphatidate => CDP-diacylglycerol. CTP + Phosphatidate <=> Diphosphate + CDP-diacylglycerol (R01799, EC 2.7.7.41). Catalysed by phosphatidate cytidylyltransferase: HW988_04415, HW988_18490.
2) CDP-diacylglycerol => Phosphatidylserine. CDP-diacylglycerol + L-Serine <=> CMP + Phosphatidylserine (R01800, EC 2.7.8.8). Catalysed by CDP-diacylglycerol---serine O-phosphatidyltransferase: pssA (HW988_02265).
3) Phosphatidylserine => Phosphatidylethanolamine. Phosphatidylserine <=> Phosphatidylethanolamine + CO2 (R02055, EC 4.1.1.65). Catalysed by phosphatidylserine decarboxylase: psd (HW988_10320).

## Further reactions
* sn-Glycero-3-phosphocholine => sn-Glycerol 3-phosphate + Choline. sn-Glycero-3-phosphocholine + H2O <=> Choline + sn-Glycerol 3-phosphate (R01030, EC 3.1.4.46). Catalysed by glycerophosphoryl diester phosphodiesterase: HW988_07980, HW988_11065.
* 1-Acyl-sn-glycerol 3-phosphate => Phosphatidate. Phosphatidate + CoA <=> 1-Acyl-sn-glycerol 3-phosphate + Acyl-CoA (R02241, EC 2.3.1.51). Catalysed by 1-acyl-sn-glycerol-3-phosphate acyltransferase: HW988_04410, HW988_10420.
* sn-Glycerol 3-phosphate <=> Glycerone phosphate. sn-Glycerol 3-phosphate + FAD <=> Glycerone phosphate + FADH2 (R00848, EC 1.1.5.3). Catalysed by glycerol-3-phosphate dehydrogenase: HW988_00960.
* sn-Glycero-3-phosphoethanolamine => Ethanolamine + sn-Glycerol 3-phosphate. sn-Glycero-3-phosphoethanolamine + H2O <=> Ethanolamine + sn-Glycerol 3-phosphate (R01470, EC 3.1.4.46). Catalysed by glycerophosphoryl diester phosphodiesterase: HW988_07980, HW988_11065.
* CDP-diacylglycerol => Phosphatidylglycerophosphate. CDP-diacylglycerol + sn-Glycerol 3-phosphate <=> CMP + Phosphatidylglycerophosphate (R01801, EC 2.7.8.5). Catalysed by CDP-diacylglycerol---glycerol-3-phosphate 3-phosphatidyltransferase: pgsA (HW988_10070).
* Phosphatidylglycerophosphate => Phosphatidylglycerol. Phosphatidylglycerophosphate + H2O <=> Phosphatidylglycerol + Orthophosphate (R02029, EC 3.1.3.27). Catalysed by phosphatidylglycerophosphatase A: HW988_02370.
* Phosphatidylglycerol => Cardiolipin. 2 Phosphatidylglycerol <=> Cardiolipin + Glycerol (R07390, EC 2.7.8.-). Catalysed by cardiolipin synthase A/B: HW988_05730, HW988_11820.
* Phosphatidylglycerol => Cardiolipin. Phosphatidylglycerol + Phosphatidylethanolamine <=> Cardiolipin + Ethanolamine (R11062, EC 2.7.8.-). Catalysed by cardiolipin synthase C: HW988_18260, HW988_13875.

## Modules complete in this genome
* Phosphatidylethanolamine (PE) biosynthesis, PA => PS => PE (M00093)
